Benzoate degradation in Neisseria gonorrhoeae TCDC-NG08107
Subsystem of 940296.3 (emmamglass/PATHGENN), a genome-scale metabolic model of Neisseria gonorrhoeae TCDC-NG08107. It holds 5 reactions and 4 genes.
The model file names no subsystems; reactions are grouped by the subsystem or pathway that their identifiers have in BiGG, VMH, KEGG or MetaCyc, so a group may be only a fragment of its pathway.
The model names genes by KEGG entries, such as tci:A7K98_11230. These are probably homologs, not this organism's own genes.

1. rxn07630 (rxn07630_c), EC 5.3.3.10
   4-Oxalomesaconate <=> 4-Carboxy-2-hydroxyhexa-2,4-dienedioate  (cytosol)
   Genes: tci:A7K98_11230

2. Catechol:oxygen 2,3-oxidoreductase(decyclizing) (rxn00587_c), EC 1.13.11.2
   Catechol + O2 => 2-Hydroxymuconic semialdehyde + H+  (cytosol)
   Genes: fam:OYT1_ch0909

3. 2,3-dihydroxybenzenesulfonate 2,3-dioxygenase (rxn07602_c), EC 1.13.11.2
   3-Sulfocatechol + H2O + O2 => 2 H+ + Sulfite + 2-Hydroxymuconate  (cytosol)
   Genes: fam:OYT1_ch0909

4. 4-oxalocrotonate tautomerase (rxn02788_c), EC 5.3.2.-, 5.3.2.6
   2-Hydroxymuconate <=> 4-Oxalocrotonate  (cytosol)
   Genes: ngo:NGO1048

5. 4-Carboxymuconolactone carboxy-lyase (rxn02483_c), EC 4.1.1.44
   4-Carboxymuconolactone + H+ => 3-oxoadipate-enol-lactone + CO2  (cytosol)
   Genes: rsc:RCFBP_11121

Genes: tci:A7K98_11230, ngo:NGO1048, fam:OYT1_ch0909, rsc:RCFBP_11121